bigg_universe (cdanielmachado/carveme): Calvin-Benson cycle
Organism: an organism or community that the file does not name
3 reactions.
The model file names no subsystems; reactions are grouped by the subsystem or pathway that their identifiers have in BiGG, VMH, KEGG or MetaCyc, so a group may be only a fragment of its pathway.

- D-Fructose 1,6-bisphosphate <-> Dihydroxyacetone phosphate + Glyceraldehyde 3-phosphate in the chloroplast. Fructose-bisphosphate aldolase, chloroplast (EC 4.1.2.13), no gene assigned.
- D-Fructose 6-phosphate + Glyceraldehyde 3-phosphate <-> D-Erythrose 4-phosphate + D-Xylulose 5-phosphate in the chloroplast. Transketolase 2, no gene assigned.
- D-Fructose 1,6-bisphosphate + H2O <-> D-Fructose 6-phosphate + Phosphate in the chloroplast. Beta-D-Fructose 1,6-bisphosphate 1-phosphohydrolase, chloroplast (EC 3.1.3.11), no gene assigned.